HOT1A3_2OrMore_nogap_model_SEED_model (wosnat/HOT1A3-model): Glycerophospholipid metabolism
Organism: an organism or community that the file does not name
6 reactions and 5 genes.
The model file names no subsystems; reactions are grouped by the subsystem or pathway that their identifiers have in BiGG, VMH, KEGG or MetaCyc, so a group may be only a fragment of its pathway.

1. sn-Glycero-3-phosphocholine glycerophosphohydrolase, EC 3.1.4.2, 3.1.4.46
   H2O + Glycerophosphocholine → H+ + Glycerol-3-phosphate + Choline  (cytosol_0)
   Genes: ACZ81_RS05940 or ACZ81_RS02170

2. sn-Glycerol-3-phosphate:(acceptor) 2-oxidoreductase, EC 1.1.5.3, 1.1.99.5
   FAD + H+ + Glycerol-3-phosphate ⇌ Glycerone-phosphate + FADH2  (cytosol_0)
   Genes: ACZ81_RS01025

3. sn-Glycerol-3-phosphate:NADP+ 2-oxidoreductase, EC 1.1.1.94
   NADP + Glycerol-3-phosphate ⇌ NADPH + H+ + Glycerone-phosphate  (cytosol_0)
   Genes: ACZ81_RS02135

4. sn-Glycerol-3-phosphate:NAD+ 2-oxidoreductase, EC 1.1.1.8, 1.1.1.94
   NAD + Glycerol-3-phosphate ⇌ NADH + H+ + Glycerone-phosphate  (cytosol_0)
   Genes: ACZ81_RS02135

5. sn-Glycero-3-phosphoethanolamine glycerophosphohydrolase, EC 3.1.4.2, 3.1.4.46
   H2O + Glycerophosphoethanolamine → H+ + Glycerol-3-phosphate + Aminoethanol  (cytosol_0)
   Genes: ACZ81_RS05940 or ACZ81_RS02170

6. Phsophatidyl-L-serine carboxy-lyase, EC 4.1.1.65
   H+ + ps_BS → CO2 + Phosphatidylethanolamine  (cytosol_0)
   Genes: ACZ81_RS02180